Cardiolipin Biosynthesis CL(i-12:0/13:0/i-17:0/21:0) (SMP0228237)

Organism: Homo sapiens
Category: Metabolite Pathway / Metabolic

Description
Cardiolipin (CL) is an important component of the inner mitochondrial membrane where it constitutes about 20% of the total lipid composition. It is essential for the optimal function of numerous enzymes that are involved in mitochondrial energy metabolism (Wikipedia). Cardiolipin biosynthesis occurs mainly in the mitochondria, but there also exists an alternative synthesis route for CDP-diacylglycerol that takes place in the endoplasmic reticulum. This second route may supplement this pathway. All membrane-localized enzymes are coloured dark green in the image. First, dihydroxyacetone phosphate (or glycerone phosphate) from glycolysis is used by the cytosolic enzyme glycerol-3-phosphate dehydrogenase [NAD(+)] to synthesize sn-glycerol 3-phosphate. Second, the mitochondrial outer membrane enzyme glycerol-3-phosphate acyltransferase esterifies an acyl-group to the sn-1 position of sn-glycerol 3-phosphate to form 1-acyl-sn-glycerol 3-phosphate (lysophosphatidic acid or LPA). Third, the enzyme 1-acyl-sn-glycerol-3-phosphate acyltransferase converts LPA into phosphatidic acid (PA or 1,2-diacyl-sn-glycerol 3-phosphate) by esterifying an acyl-group to the sn-2 position of the glycerol backbone. PA is then transferred to the inner mitochondrial membrane to continue cardiolipin synthesis. Fourth, magnesium-dependent phosphatidate cytidylyltransferase catalyzes the conversion of PA into CDP-diacylglycerol. Fifth, CDP-diacylglycerol--glycerol-3-phosphate 3-phosphatidyltransferase synthesizes phosphatidylglycerophosphate (PGP). Sixth, phosphatidylglycerophosphatase and protein-tyrosine phosphatase dephosphorylates PGP to form phosphatidylglycerol (PG). Last, cardiolipin synthase catalyzes the synthesis of cardiolipin by transferring a phosphatidyl group from a second CDP-diacylglycerol to PG. It requires a divalent metal cation cofactor.

Reactions among these elements
1. Dihydroxyacetone phosphate + NADH => Glycerol 3-phosphate + NAD; catalysed by Glycerol-3-phosphate dehydrogenase [NAD(+)], cytoplasmic (GPD1)
2. Isododecanoyl-CoA + Glycerol 3-phosphate => Coenzyme A + LysoPA(i-12:0/0:0); catalysed by Glycerol-3-phosphate acyltransferase (GPAM)

Proteins
Glycerol-3-phosphate dehydrogenase [NAD(+)], cytoplasmic (GPD1, P21695); 1-Acyl-sn-glycerol-3-phosphate acyltransferase epsilon (AGPAT5, Q9NUQ2); Phosphatidate cytidylyltransferase 2 (CDS2, O95674); CDP-diacylglycerol--glycerol-3-phosphate 3-phosphatidyltransferase, mitochondrial (PGS1, Q32NB8); Phosphatidylglycerophosphatase and protein-tyrosine phosphatase 1 (PTPMT1, Q8WUK0); Cardiolipin synthase (CRLS1, Q9UJA2); Glycerol-3-phosphate acyltransferase

Genes in the diagram
GPAM

Metabolites
Coenzyme A; Cytidine monophosphate; Cytidine triphosphate; Dihydroxyacetone phosphate; Glycerol 3-phosphate; Hydrogen Ion; Isododecanoyl-CoA; LysoPA(i-12:0/0:0); NAD; NADH; PG(16:0/16:0); Phosphate; Pyrophosphate; Tridecanoyl-CoA; Water

References
PMID 16678169, PMID 21173190, PMID 22409430, PMID 18238778, PMID 24549054, PMID 7772607, PMID 14702039, PMID 17974005